Ascorbate and aldarate metabolism in Homo sapiens
Subsystem of Recon3D_consistent (saracardoso/Metabolic_Models), a genome-scale metabolic model of Homo sapiens. It holds 6 reactions and 8 genes.
The model file names no subsystems; reactions are grouped by the subsystem or pathway that their identifiers have in BiGG, VMH, KEGG or MetaCyc, so a group may be only a fragment of its pathway.

reaction | equation | compartment | EC | gene rule | PMID
L-Dehydroascorbate lactonohydrolase | Dehydroascorbate + H2O => 2,3-Dioxo-L-gulonate + H+ | cytosol | 3.1.1.17 | - | -
2,3-dioxo-L-gulonate:hydrogen peroxide oxireductase | 2,3-Dioxo-L-gulonate + Hydrogen peroxide => 2 H+ + Oxalate + L-Threonate | cytosol | - | - | -
Glucuronolactone reductase | L-Gulono-1,4-lactone + NADP+ <=> D-glucurono-6,3-lactone + H+ + NADPH | cytosol | 1.1.1.20 | - | -
D-Glucuronolactone:NAD+ oxidoreductase | D-glucurono-6,3-lactone + 2 H2O + NAD+ => D-Glucarate + 3 H+ + NADH | cytosol | 1.2.1.3 | ALDH9A1 or ALDH1A3 or ALDH3A2 or ALDH1A2 or ALDH3A1 or ALDH1A2 or ALDH1A1 or ALDH3B1 or ALDH1A2 or ALDH3B2 | -
Uronolactonase, endoplasmic reticulum | D-Glucuronate + H+ <=> D-glucurono-6,3-lactone + H2O | endoplasmic reticulum | 3.1.1.19 | - | -
Gluconolactonase, endoplasmic reticulum | L-gulonate + H+ <=> L-Gulono-1,4-lactone + H2O | endoplasmic reticulum | 3.1.1.17, 3.1.1.25 | - | -